One subsystem of Oleispira_sp_MAG_01_testmultiplegenomes (TheMEMOLab/SalmonMicrobialGenomeAtlas_SMGA), a genome-scale metabolic model of an organism or community that the file does not name: 3 reactions and 2 genes.

reaction | equation | compartment | EC | gene rule | PMID
Dimethylallyltranstransferase | Dimethylallyl diphosphate + Isopentenyl diphosphate -> Geranyl diphosphate + Diphosphate | cytosol | 2.5.1.1 | - | -
Geranyltranstransferase | Geranyl diphosphate + Isopentenyl diphosphate -> Farnesyl diphosphate + Diphosphate | cytosol | 2.5.1.10 | Oleispira_sp._MAG_01__testmultiplegenomes.RAST.CDS.3241 | -
Farnesyltranstransferase (Trans, Trans, Cis-Geranylgeranyl Diphosphate-Generating) | Farnesyl diphosphate + Isopentenyl diphosphate -> Diphosphate + trans,trans,cis-Geranylgeranyl diphosphate | cytosol | 2.5.1.- | Oleispira_sp._MAG_01__testmultiplegenomes.RAST.CDS.2500 | -

Genes: Oleispira_sp._MAG_01__testmultiplegenomes.RAST.CDS.2500, Oleispira_sp._MAG_01__testmultiplegenomes.RAST.CDS.3241

Subsystem: Cholesterol metabolism